A KEGG organism pathway
Organism: Stutzerimonas degradans (Prokaryotes > Bacteria > other Gammaproteobacteria > Stutzerimonas)
Genes are placed on KEGG's reference pathway by orthology. The organism may not use every step.

Reaction sequence 1:
1) Sulfate => Adenylyl sulfate. ATP + Sulfate <=> Diphosphate + Adenylyl sulfate (R00529, EC 2.7.7.4). Catalysed by bifunctional enzyme CysN/CysC: cysN (GOM96_14615); sulfate adenylyltransferase subunit 2: cysD (GOM96_14610).
2) Adenylyl sulfate => 3'-Phosphoadenylyl sulfate. ATP + Adenylyl sulfate <=> ADP + 3'-Phosphoadenylyl sulfate (R00509, EC 2.7.1.25). Catalysed by bifunctional enzyme CysN/CysC: cysN.
3) 3'-Phosphoadenylyl sulfate => Sulfite. Thioredoxin + 3'-Phosphoadenylyl sulfate <=> Thioredoxin disulfide + Sulfite + Adenosine 3',5'-bisphosphate (R02021, EC 1.8.4.8). Catalysed by phosphoadenosine phosphosulfate reductase: GOM96_03545.
4) Sulfite => Hydrogen sulfide. Hydrogen sulfide + 3 NADP+ + 3 H2O <=> Sulfite + 3 NADPH + 3 H+ (R00858, EC 1.8.1.2). Catalysed by sulfite reductase (NADPH) hemoprotein beta-component: GOM96_02345.

Further reactions:
  Thiosulfate => Tetrathionate. 2 Thiosulfate + 2 Ferricytochrome c <=> Tetrathionate + 2 Ferrocytochrome c (R00029, EC 1.8.2.2). Catalysed by thiosulfate dehydrogenase: GOM96_16050.
  Thiosulfate => Sulfate. Thiosulfate + 5 H2O + 8 Ferricytochrome c <=> 2 Sulfate + 8 Ferrocytochrome c + 10 H+ (R10151). Catalysed by sulfur-oxidizing protein SoxY: GOM96_02580.
  Hydrogen sulfide => L-Cysteine. O-Acetyl-L-serine + Hydrogen sulfide <=> L-Cysteine + Acetate (R00897, EC 2.5.1.47). Catalysed by cysteine synthase: cysK (GOM96_16880).

This pathway is Sulfur cycle - Stutzerimonas degradans.
KEGG pathway sdeg01320
Class: Pathway map

Modules complete in this genome:
  Cysteine biosynthesis, serine => cysteine (M00021)
